Starch and sucrose metabolism in Escherichia coli 2864350
Subsystem of AGORA2 Escherichia coli 2864350, a genome-scale metabolic model of Escherichia coli 2864350, version 2.01. It holds 27 reactions and 36 genes.

- cellobiose + H2O -> 2 D-glucose in the cytosol. 1,4-beta-D-Glucan glucohydrolase (EC 3.2.1.21), encoded by WP_000871517.1.
- H2O + alpha-Methyl-D-glucoside <-> D-glucose + methanol in the cytosol. beta-glucosidase (methyl-alpha-D-glucoside) (EC 3.2.1.21), encoded by WP_000871517.1.
- H2O + beta-Methylglucoside <-> D-glucose + methanol in the cytosol. beta-glucosidase (EC 3.2.1.21), encoded by WP_000871517.1.
- Maltose + phosphate <-> beta D-Glucose 1-phosphate + D-glucose in the cytosol. Maltose phosphorylase (EC 2.4.1.8), encoded by EC2864350_RS09450 and EC2864350_RS09450.
- phosphate + Trehalose <-> beta D-Glucose 1-phosphate + D-glucose in the cytosol. alpha,alpha-Trehalose:orthophosphate beta-D-glucosyltransferase (EC 2.4.1.64), encoded by EC2864350_RS09450 and EC2864350_RS09450.
- 2 Sucrose <-> 1F-beta-D-Fructosylsucrose + D-glucose in the cytosol. Sucrose:sucrose 1F-beta-D-fructosyltransferase, encoded by EC2864350_RS07105 or WP_001297200.1.
- ATP + cellobiose -> 6-Phospho-beta-D-glucosyl-(1,4)-D-glucose + ADP + H+ in the cytosol. beta-glucoside kinase, cellobiose kinase, encoded by EC2864350_RS08150 or WP_001116556.1.
- ADP alpha-D-glucoside(2-) -> ADP + Glycogen + H+ in the cytosol. glycogen synthase (ADPGlc) (EC 2.4.1.21), encoded by EC2864350_RS20410.
- Glycogen + phosphate -> D-Glucose 1-phosphate in the cytosol. glycogen phosphorylase, encoded by (WP_000081909.1 or EC2864350_RS20340) or (EC2864350_RS20405 or WP_000993449.1).
- 3-Phospho-D-glyceroyl phosphate + D-Glucose 1-phosphate -> 3-Phospho-D-glycerate + Alpha-D-Glucose 1,6-bisphosphate in the cytosol. 3 phospho D glyceroyl phosphate alpha D glucose 1 phosphate 6 phosphotransferase, encoded by EC2864350_RS23055.
- 2 D-Glucose 1-phosphate + H+ -> Alpha-D-Glucose 1,6-bisphosphate + D-glucose in the cytosol. D Glucose 1 phosphate D glucose 1 phosphate 6 phosphotransferase irreversible, encoded by WP_001296796.1.
- maltopentaose + phosphate <-> D-Glucose 1-phosphate + Maltotetraose in the cytosol. Maltodextrin phosphorylase (maltopentaose) (EC 2.4.1.1), encoded by WP_000081909.1 or EC2864350_RS20340.
- Maltohexaose + phosphate <-> D-Glucose 1-phosphate + maltopentaose in the cytosol. Maltodextrin phosphorylase (maltohexaose) (EC 2.4.1.1), encoded by WP_000081909.1 or EC2864350_RS20340.
- maltoheptaose + phosphate <-> D-Glucose 1-phosphate + Maltohexaose in the cytosol. Maltodextrin phosphorylase (maltoheptaose) (EC 2.4.1.1), encoded by WP_000081909.1 or EC2864350_RS20340.
- Maltose + Maltohexaose -> D-glucose + maltoheptaose in the cytosol. Amylomaltase (maltohexaose) (EC 2.4.1.25), encoded by EC2864350_RS20335.
- Maltose + maltopentaose -> D-glucose + Maltohexaose in the cytosol. Amylomaltase (maltopentaose) (EC 2.4.1.25), encoded by EC2864350_RS20335.
- Maltose + Maltotetraose -> D-glucose + maltopentaose in the cytosol. Amylomaltase (maltotetraose) (EC 2.4.1.25), encoded by EC2864350_RS20335.
- H2O + Maltose 6-phosphate -> D-Glucose 6-phosphate + D-glucose in the cytosol. maltose-6-phosphate hydrolase (EC 3.2.1.122), no gene assigned.
- D-Glucose 6-phosphate + UDPglucose -> H+ + alpha,alpha-Trehalose 6-phosphate + UDP in the cytosol. alpha,alpha-trehalose-phosphate synthase (UDP-forming) (EC 2.4.1.15), encoded by EC2864350_RS12170.
- H2O + alpha,alpha-Trehalose 6-phosphate -> D-Glucose 6-phosphate + D-glucose in the cytosol. trehalose-6-phosphate hydrolase (EC 3.2.1.93), encoded by EC2864350_RS25200.
- H2O + alpha,alpha-Trehalose 6-phosphate -> phosphate + Trehalose in the cytosol. trehalose-phosphatase (EC 3.1.3.12), encoded by EC2864350_RS12175 or WP_001295645.1.
- Trehalose <-> Maltose in the cytosol. maltose trehalose isomerase (EC 5.4.99.16), encoded by WP_001402519.1 or EC2864350_RS17540.
- Maltose + maltotriose -> D-glucose + Maltotetraose in the cytosol. Amylomaltase (maltotriose) (EC 2.4.1.25), encoded by EC2864350_RS20335.
- H2O + Maltose -> 2 D-glucose in the cytosol. Alpha-Glucosidase (EC 3.2.1.20), encoded by (WP_000695465.1 or WP_000854249.1 or EC2864350_RS06520 or WP_000380841.1) or EC2864350_RS04370 or (WP_000649004.1 or EC2864350_RS06035).
- Acetyl-CoA + Maltose <-> Acetyl-maltose + CoA in the cytosol. maltose O-acetyltransferase (EC 2.3.1.79), encoded by WP_000102564.1 or EC2864350_RS04655.
- H2O + Trehalose -> 2 D-glucose in the cytosol. Alpha, Alpha-Trehalase (EC 3.2.1.28), encoded by (WP_000934218.1 or EC2864350_RS08720 or WP_000841709.1) or EC2864350_RS20875 or (WP_000945924.1 or EC2864350_RS10735).
- H2O + UDPglucose -> D-Glucose 1-phosphate + 2 H+ + UMP in the cytosol. UDPglucose Pyrophosphohydrolase (EC 3.6.1.45, 3.6.1.8, 3.6.1.9), encoded by EC2864350_RS04765.

Genes: EC2864350_RS20335, WP_000871517.1, EC2864350_RS08150, WP_001116556.1, EC2864350_RS23055, WP_001296796.1, WP_000081909.1, EC2864350_RS20340, EC2864350_RS20405, WP_000993449.1, EC2864350_RS20410, WP_000695465.1, WP_000854249.1, EC2864350_RS06520, WP_000380841.1, EC2864350_RS04370, WP_000649004.1, EC2864350_RS06035, WP_000102564.1, EC2864350_RS04655, EC2864350_RS09450, WP_001402519.1, EC2864350_RS17540, EC2864350_RS07105, WP_001297200.1, EC2864350_RS25200, EC2864350_RS12175, WP_001295645.1, EC2864350_RS12170, WP_000934218.1, EC2864350_RS08720, WP_000841709.1, EC2864350_RS20875, WP_000945924.1, EC2864350_RS10735, EC2864350_RS04765